Parabacteroides merdae ATCC 43184 (cgj-tang/MAMBO_MCMC_run): Nucleotide interconversion
Organism: Parabacteroides merdae ATCC 43184
11 reactions and 6 genes.
The model file names no subsystems; reactions are grouped by the subsystem or pathway that their identifiers have in BiGG, VMH, KEGG or MetaCyc, so a group may be only a fragment of its pathway.

1. adenylate kinase (dTTP) (ADK10)
   AMP + dTTP <=> ADP + dTDP  (cytosol)
   Genes: 411477.4.peg.3353 [g51]

2. adenylate kinase (dUTP) (ADK11)
   AMP + dUTP <=> ADP + dUDP  (cytosol)
   Genes: 411477.4.peg.3353 [g51]

3. ATP:dUMP phosphotransferase (URIDK3), EC 3.2.1.18
   ATP + dUMP <=> ADP + dUDP  (cytosol)
   Genes: 0000000.0.peg.81 [g649]

4. adenylate kinase (CTP) (ADK5)
   AMP + CTP <=> ADP + CDP  (cytosol)
   Genes: 411477.4.peg.3353 [g51]

5. adenylate kinase (dATP) (ADK7)
   AMP + dATP <=> ADP + dADP  (cytosol)
   Genes: 411477.4.peg.3353 [g51]

6. ATP:AMP phosphotransferase Purine metabolism EC:2.7.4.11 (r0345)
   ATP + dAMP(2-) <=> ADP + dADP  (cytosol)
   Genes: 0000000.0.peg.3353 [g52]

7. adenylate kinase (dCTP) (ADK8)
   AMP + dCTP <=> ADP + dCDP  (cytosol)
   Genes: 411477.4.peg.3353 [g51]

8. adenylate kinase (dGTP) (ADK9)
   AMP + dGTP <=> ADP + dGDP  (cytosol)
   Genes: 411477.4.peg.3353 [g51]

9. ITPcytidine 5-phosphotransferase (CYTDK3), EC 2.7.4.14
   Cytidine + ITP(3-) => CMP + H+ + IDP(3-)  (cytosol)
   Genes: 0000000.0.peg.1600 [g188] or 0000000.0.peg.2273 [g189]

10. UTPcytidine 5-phosphotransferase (CYTDK4), EC 2.7.1.48
   Cytidine + UTP => CMP + H+ + UDP  (cytosol)
   Genes: 0000000.0.peg.224 [g187]

11. Uridine triphosphate:AMP phosphotransferase (UTPATPT), EC 2.7.4.10
   AMP + UTP <=> ADP + UDP  (cytosol)
   Genes: 411477.4.peg.3353 [g51]